Bifidobacterium_animalis_subsp__lactis_DSM_10140_SEED_model (Waschina/gapseqEval): Pentose phosphate pathway
Organism: Bifidobacterium animalis
12 reactions and 12 genes.
The model file names no subsystems; reactions are grouped by the subsystem or pathway that their identifiers have in BiGG, VMH, KEGG or MetaCyc, so a group may be only a fragment of its pathway.

1. ATP:D-ribose 5-phosphotransferase, EC 2.7.1.15
   ATP + D-Ribose <=> ADP + H+ + ribose-5-phosphate  (cytosol_0)
   Genes: fig|555970.3.peg.1488

2. ATP D ribose 5 phosphate diphosphotransferase, EC 2.7.6.1
   ATP + ribose-5-phosphate <=> AMP + H+ + PRPP  (cytosol_0)
   Genes: fig|555970.3.peg.1487 or fig|555970.3.peg.751

3. Sedoheptulose 7 phosphate D glyceraldehyde 3 phosphate glycolaldehyde transferase, EC 2.2.1.1
   Glyceraldehyde3-phosphate + Sedoheptulose7-phosphate <=> ribose-5-phosphate + D-Xylulose5-phosphate  (cytosol_0)
   Genes: fig|555970.3.peg.839

4. D-Ribulose-5-phosphate 3-epimerase, EC 5.1.3.1
   D-Ribulose5-phosphate <=> D-Xylulose5-phosphate  (cytosol_0)
   Genes: fig|555970.3.peg.795 or fig|555970.3.peg.1378

5. D Xylulose 5 phosphate D glyceraldehyde 3 phosphate lyase adding phosphate acetyl phosphate forming, EC 4.1.2.22, 4.1.2.9
   Phosphate + D-Xylulose5-phosphate => H2O + Glyceraldehyde3-phosphate + Acetylphosphate  (cytosol_0)
   Genes: fig|555970.3.peg.969

6. sedoheptulose 7 phosphate D glyceraldehyde 3 phosphate glyceronetransferase, EC 2.2.1.2
   Glyceraldehyde3-phosphate + Sedoheptulose7-phosphate <=> D-fructose-6-phosphate + D-Erythrose4-phosphate  (cytosol_0)
   Genes: fig|555970.3.peg.840

7. ATP R glycerate 2 phosphotransferase, EC 2.7.1.-, 2.7.1.165, 2.7.1.31
   ATP + Glycerate <=> ADP + H+ + 2-Phospho-D-glycerate  (cytosol_0)
   Genes: fig|555970.3.peg.1063

8. Deoxyribokinase, EC 2.7.1.15
   ADP + H+ + deoxyribose-5-phosphate <=> ATP + Thyminose  (cytosol_0)
   Genes: fig|555970.3.peg.1488

9. beta-D-Glucose-6-phosphate:NADP+ 1-oxoreductase, EC 1.1.1.49
   NADP + beta-D-Glucose 6-phosphate <=> NADPH + H+ + 6-phospho-D-glucono-1-5-lactone  (cytosol_0)
   Genes: fig|555970.3.peg.1038

10. 6-Phospho-D-glucono-1,5-lactone lactonohydrolase, EC 3.1.1.31
   H2O + 6-phospho-D-glucono-1-5-lactone => H+ + 6-Phospho-D-gluconate  (cytosol_0)
   Genes: fig|555970.3.peg.1040

11. 6-Phospho-D-gluconate:NADP+ 2-oxidoreductase (decarboxylating), EC 1.1.1.351, 1.1.1.44
   NADP + 6-Phospho-D-gluconate => NADPH + CO2 + D-Ribulose5-phosphate  (cytosol_0)
   Genes: fig|555970.3.peg.1041

12. D ribose 5 phosphate aldose ketose isomerase, EC 5.3.1.6
   D-Ribulose5-phosphate => ribose-5-phosphate  (cytosol_0)
   Genes: unknown gene

Genes: fig|555970.3.peg.1488, fig|555970.3.peg.795, fig|555970.3.peg.1378, fig|555970.3.peg.1063, fig|555970.3.peg.1040, fig|555970.3.peg.840, fig|555970.3.peg.1487, fig|555970.3.peg.751, fig|555970.3.peg.1041, fig|555970.3.peg.969, fig|555970.3.peg.839, fig|555970.3.peg.1038